Purine catabolism in Streptococcus thermophilus JIM 8232
Subsystem of AGORA2 Streptococcus thermophilus JIM 8232, a genome-scale metabolic model of Streptococcus thermophilus JIM 8232, version 2.01. It holds 14 reactions and 18 genes.

reaction | equation | compartment | EC | gene rule | PMID
5aizc decarboxylase | 5-amino-1-(5-phospho-D-ribosyl)imidazole-4-carboxylate + proton → 5-amino-1-(5-phospho-D-ribosyl)imidazole + Carbon dioxide | cytosol | 4.1.1.21 | (STH8232_RS00295 and STH8232_RS00300) or STH8232_RS00300 or STH8232_RS00295 | -
5-Hydroxyisourate amidohydrolase | 5-Hydroxyisourate + Water ⇌ 5-Hydroxy-2-oxo-4-ureido-2,5-dihydro-1H-imidazole-5-carboxylate + proton | cytosol | - | WP_014621598.1 or STH8232_RS05415 | -
Adenosine Deaminase | Adenosine + Water + proton → Inosine + Ammonium | cytosol | 3.5.4.4 | add or STH8232_RS04145 | -
Purine-Nucleoside Phosphorylase (Inosine) | Inosine + hydrogenphosphate ⇌ Hypoxanthine + alpha-D-Ribose 1-phosphate | cytosol | 2.4.2.1, 2.4.2.15 | (STH8232_RS05605 or STH8232_RS05625) or (WP_014621642.1 or WP_011681179.1) | -
Purine-Nucleoside Phosphorylase (Deoxyinosine) | Deoxyinosine + hydrogenphosphate ⇌ 2-Deoxy-D-ribose 1-phosphate + Hypoxanthine | cytosol | 2.4.2.1, 2.4.2.4 | (STH8232_RS05605 or STH8232_RS05625) or (WP_014621642.1 or WP_011681179.1) | -
Purine-Nucleoside Phosphorylase (Deoxyadenosine) | 2-deoxyadenosine + hydrogenphosphate ⇌ 2-Deoxy-D-ribose 1-phosphate + Adenine | cytosol | 2.4.2.1 | (STH8232_RS05625 or STH8232_RS05605) or (WP_014621642.1 or WP_011681179.1) | -
Purine-Nucleoside Phosphorylase (Deoxyguanosine) | Deoxyguanosine + hydrogenphosphate ⇌ 2-Deoxy-D-ribose 1-phosphate + Guanine | cytosol | 2.4.2.1, 2.4.2.4 | (STH8232_RS05605 or STH8232_RS05625) or (WP_014621642.1 or WP_011681179.1) | -
Guanine Deaminase | Guanine + Water + proton → Ammonium + Xanthine | cytosol | 3.5.4.3 | STH8232_RS04145 or add | -
xanthine phosphoribosyltransferase | 5-Phospho-alpha-D-ribose 1-diphosphate + Xanthine → Diphosphate + Xanthosine 5-phosphate | cytosol | 2.4.2.22, 2.4.2.8 | hpt or STH8232_RS00060 | -
Purine-Nucleoside Phosphorylase (Guanosine) | Guanosine + hydrogenphosphate ⇌ Guanine + alpha-D-Ribose 1-phosphate | cytosol | 2.4.2.1, 2.4.2.15 | (STH8232_RS05625 or STH8232_RS05605) or (WP_011681179.1 or WP_014621642.1) | -
Purine nucleoside:orthophosphate ribosyltransferase | Nebularine + hydrogenphosphate ⇌ Purine + alpha-D-Ribose 1-phosphate | cytosol | - | WP_014621642.1 or WP_011681179.1 | -
Urate-3-ribonucleoside:orthophosphate D-ribosyltransferase | hydrogenphosphate + Urate-3-ribonucleoside ⇌ alpha-D-Ribose 1-phosphate + Urate | cytosol | - | STH8232_RS04400 or STH8232_RS04405 or WP_014621456.1 | -
adenosine hydrolase | Adenosine + Water → Adenine + D-ribose | cytosol | 3.2.2.8 | STH8232_RS01720 | -
5-Nucleotidase (IMP) | Water + IMP → Inosine + hydrogenphosphate | cytosol | 3.1.3.5, 3.1.3.99 | STH8232_RS05140 or STH8232_RS05135 | -

Genes: STH8232_RS00295, STH8232_RS00300, WP_014621598.1, STH8232_RS05415, add, STH8232_RS04145, STH8232_RS01720, STH8232_RS05140, STH8232_RS05135, WP_014621642.1, WP_011681179.1, STH8232_RS05625, STH8232_RS05605, STH8232_RS04400, STH8232_RS04405, WP_014621456.1, hpt, STH8232_RS00060